Terpenoid backbone biosynthesis in Loigolactobacillus backii
Subsystem of Lactobacillus backii strain TMW 1.1992 (Tjmoutinho/Lactobacillus), a genome-scale metabolic model of Loigolactobacillus backii. It holds 9 reactions and 9 genes.
The model file names no subsystems; reactions are grouped by the subsystem or pathway that their identifiers have in BiGG, VMH, KEGG or MetaCyc, so a group may be only a fragment of its pathway.

- ATP + Mevalonic acid ⇌ ADP + H+ + 5-phosphomevalonate in the cytosol. ATP:(R)-mevalonate 5-phosphotransferase (EC 2.7.1.36), encoded by 375175_._22_._peg_._976.
- ATP + H+ + 5-phosphomevalonate ⇌ ADP + 5-diphosphomevalonate in the cytosol. ATP:(R)-5-phosphomevalonate phosphotransferase (EC 2.7.4.2), encoded by 375175_._22_._peg_._974.
- ATP + 5-diphosphomevalonate → ADP + Phosphate + CO2 + Isopentenyldiphosphate in the cytosol. ATP:(R)-5-diphosphomevalonate carboxy-lyase (adding ATP; isopentenyl-diphosphate-forming) (EC 4.1.1.33), encoded by 375175_._22_._peg_._975.
- Isopentenyldiphosphate + Farnesyldiphosphate → PPi + H+ + Geranylgeranyl diphosphate in the cytosol. trans,trans-Farnesyl-diphosphate:isopentenyl-diphosphate farnesyltranstransferase (EC 2.5.1.29), encoded by 375175_._22_._peg_._1506 or 375175_._22_._peg_._1505.
- Isopentenyldiphosphate ⇌ DMAPP in the cytosol. Isopentenyl-diphosphate delta3-delta2-isomerase (EC 5.3.3.2), encoded by 375175_._22_._peg_._973.
- Isopentenyldiphosphate + DMAPP → PPi + H+ + Geranyldiphosphate in the cytosol. Dimethylallyl-diphosphate:isopentenyl-diphosphate (EC 2.5.1.1), encoded by 375175_._22_._peg_._1178.
- Isopentenyldiphosphate + Geranyldiphosphate → PPi + H+ + Farnesyldiphosphate in the cytosol. Geranyl-diphosphate:isopentenyl-diphosphate geranyltrans-transferase (EC 2.5.1.10), encoded by 375175_._22_._peg_._1178 or 375175_._22_._peg_._1178.
- 8 Isopentenyldiphosphate + Farnesyldiphosphate ⇌ 8 PPi + 8 H+ + Bactoprenyl diphosphate in the cytosol. Undecaprenyl diphosphate synthase (EC 2.5.1.31), encoded by 375175_._22_._peg_._837.
- 2 NAD + CoA + Mevalonic acid ⇌ 2 NADH + 2 H+ + HMG-CoA in the cytosol. (R)-Mevalonate:NAD+ oxidoreductase (CoA-acetylating) (EC 1.1.1.88), encoded by 375175_._22_._peg_._8.

Genes: 375175_._22_._peg_._1506, 375175_._22_._peg_._1505, 375175_._22_._peg_._973, 375175_._22_._peg_._975, 375175_._22_._peg_._976, 375175_._22_._peg_._8, 375175_._22_._peg_._1178, 375175_._22_._peg_._974, 375175_._22_._peg_._837